iMM904TKs (JBEI/jqmm): Phospholipid Metabolism
Organism: Saccharomyces cerevisiae S288C
8 reactions and 7 genes.

reaction | equation | compartment | EC | gene rule | PMID
phospholipase B (phosphatidylinositol), yeast-specific (extracellular) | H2O + 0.005 phosphatidyl-1D-myo-inositol, yeast-specific → 0.02 Decanoate (n-C10:0) + 0.06 Dodecanoate (n-C12:0) + 0.5 sn-Glycero-3-phospho-1-inositol + H+ + 0.27 Hexadecanoate (n-C16:0) + 0.17 Hexadecenoate (n-C16:1) + 0.05 octadecanoate (n-C18:0) + 0.24 octadecenoate (n-C18:1) + 0.09 octadecadienoate (n-C18:2) + 0.1 tetradecanoate (n-C14:0) | extracellular | - | PLB1 [YMR008C] or PLB2 [YMR006C] or PLB3 [YOL011W] | -
phospholipase B (phosphatidylcholine), yeast-specific | H2O + 0.005 Phosphatidylcholine, yeast-specific → 0.02 Decanoate (n-C10:0) + 0.06 Dodecanoate (n-C12:0) + 0.5 sn-Glycero-3-phosphocholine + H+ + 0.27 Hexadecanoate (n-C16:0) + 0.17 Hexadecenoate (n-C16:1) + 0.05 octadecanoate (n-C18:0) + 0.24 octadecenoate (n-C18:1) + 0.09 octadecadienoate (n-C18:2) + 0.1 tetradecanoate (n-C14:0) | cytoplasm | - | NTE1 [YML059C] | -
phospholipase B (phosphatidylcholine), yeast-specific (extracellular) | H2O + 0.005 Phosphatidylcholine, yeast-specific → 0.02 Decanoate (n-C10:0) + 0.06 Dodecanoate (n-C12:0) + 0.5 sn-Glycero-3-phosphocholine + H+ + 0.27 Hexadecanoate (n-C16:0) + 0.17 Hexadecenoate (n-C16:1) + 0.05 octadecanoate (n-C18:0) + 0.24 octadecenoate (n-C18:1) + 0.09 octadecadienoate (n-C18:2) + 0.1 tetradecanoate (n-C14:0) | extracellular | - | PLB2 [YMR006C] or PLB1 [YMR008C] | -
phospholipase D, yeast-specific | H2O + 0.01 Phosphatidylcholine, yeast-specific → Choline + H+ + 0.01 Phosphatidate, yeast-specific | cytoplasm | - | SPO14 [YKR031C] | -
5-diphosphoinositol-1,2,3,4,6-pentakisphosphate diphosphohydrolase | H2O + 5-Diphosphoinositol pentakisphosphate → H+ + myo-Inositol hexakisphosphate + Phosphate | cytoplasm | 3.6.1.52 | DDP1 [YOR163W] | -
5-diphosphoinositol-1,2,3,4,6-pentakisphosphate synthase | ATP + myo-Inositol hexakisphosphate → ADP + 5-Diphosphoinositol pentakisphosphate | cytoplasm | 2.7.4.21 | KCS1 [YDR017C] | -
diphosphoinositol-1,3,4,6-tetrakisphosphate diphosphohydrolase | H2O + Diphosphoinositol tetrakisphosphate → H+ + 1D-myo-Inositol 1,3,4,5,6-pentakisphosphate + Phosphate | cytoplasm | - | DDP1 [YOR163W] | -
diphosphoinositol-1,3,4,6-tetrakisphosphate synthase | ATP + 1D-myo-Inositol 1,3,4,5,6-pentakisphosphate → ADP + Diphosphoinositol tetrakisphosphate | cytoplasm | - | KCS1 [YDR017C] | -

Genes: PLB1, PLB2, PLB3, NTE1, SPO14, DDP1, KCS1